One subsystem of AGORA 1.03 Coprococcus comes ATCC 27758, a genome-scale metabolic model of Coprococcus comes ATCC 27758: 19 reactions and 11 genes.

- 7,8-dihydroneopterin 3-triphosphate(4-) + 3 H2O -> Dihydroneopterin + 2 H+ + 3 phosphate in the cytosol. alkaline phosphatase (Dihydroneopterin) (EC 3.1.3.1), encoded by 470146.3.peg.1615.
- 2-Amino-4-hydroxy-6-hydroxymethyl-7,8-dihydropteridine + 4-Aminobenzoate -> Dihydropteroate + H2O in the cytosol. dihydropteroate synthase, encoded by 470146.3.peg.1614.
- ATP + Dihydropteroate + L-glutamate(1-) -> ADP + 7,8-Dihydrofolate + H+ + phosphate in the cytosol. dihydrofolate synthase (EC 6.3.2.12, 6.3.2.17), encoded by 470146.3.peg.1617 or 470146.3.peg.2032.
- 7,8-Dihydrofolate + NADP+ <-> Folate + NADPH in the cytosol. dihydrofolate reductase, encoded by 470146.3.peg.531.
- 7,8-Dihydrofolate + H+ + NADPH <-> NADP+ + 5,6,7,8-Tetrahydrofolate in the cytosol. Dihydrofolate Reductase (EC 1.5.1.3), encoded by 470146.3.peg.531.
- ATP + L-glutamate(1-) + 5,6,7,8-Tetrahydrofolate -> ADP + H+ + phosphate + Tetrahydrofolyl-[Glu](2) in the cytosol. TetrahydrofolateL-glutamate gamma-ligase (ADP-forming) (EC 6.3.2.17), encoded by 470146.3.peg.1617 or 470146.3.peg.2032.
- 5-Formiminotetrahydrofolate + 2 H+ <-> 5,10-Methenyltetrahydrofolate + Ammonium in the cytosol. Formiminotetrahydrofolate Cyclodeaminase (Ec 4.3.1.4), encoded by 470146.3.peg.2856.
- H2O + 5,10-Methenyltetrahydrofolate <-> 10-Formyltetrahydrofolate + H+ in the cytosol. Methenyltetrahydrofolate Cyclohydrolase (EC 1.5.1.15, 3.5.4.9), encoded by 470146.3.peg.2857.
- 10-Formyltetrahydrofolate + ATP + 4 L-glutamate(1-) -> 10-formyltetrahydrofolate-[Glu](5) + ADP + 3 H2O + H+ + phosphate in the cytosol. Folylpolyglutamate Synthetase (10Fthf), encoded by 470146.3.peg.1617 or 470146.3.peg.2032.
- 5,10-Methylenetetrahydrofolate + NADP+ <-> 5,10-Methenyltetrahydrofolate + NADPH in the cytosol. Methylenetetrahydrofolate Dehydrogenase (NADP) (EC 1.5.1.5), encoded by 470146.3.peg.2857.
- 5-formyltetrahydrofolate(2-) + ATP -> ADP + 5,10-Methenyltetrahydrofolate + phosphate in the cytosol. 5-Formethyltetrahydrofolate Cyclo-Ligase (EC 6.3.3.2), encoded by 470146.3.peg.1074.
- 2-Amino-4-hydroxy-6-hydroxymethyl-7,8-dihydropteridine + ATP -> 2-Amino-4-hydroxy-6-hydroxymethyl-7,8-dihydropteridine diphosphate + AMP + H+ in the cytosol. 2-amino-4-hydroxy-6-hydroxymethyldihydropteridine diphosphokinase, encoded by 470146.3.peg.1613.
- 2-Amino-4-hydroxy-6-hydroxymethyl-7,8-dihydropteridine diphosphate + 4-Aminobenzoate -> Dihydropteroate + Diphosphate in the cytosol. dihydropteroate synthase (EC 2.5.1.15), encoded by 470146.3.peg.1614.
- 5-Methyltetrahydrofolate + NADP+ <-> 2 H+ + 5,10-Methylenetetrahydrofolate + NADPH in the cytosol. methylenetetrahydrofolate reductase NADPH2, encoded by 470146.3.peg.347.
- 5-Methyltetrahydrofolate + NAD+ <-> 2 H+ + 5,10-Methylenetetrahydrofolate + NADH in the cytosol. 5-Methyltetrahydrofolate:NAD+ Oxidoreductase / Ec:1.5.1.20, encoded by 470146.3.peg.347.
- GTP + H2O -> Formamidopyrimidine nucleoside triphosphate in the cytosol. GTP 7, 8-8, 9-Dihydrolase (EC 3.5.4.16), encoded by 470146.3.peg.1616.
- Formamidopyrimidine nucleoside triphosphate + H2O -> 2,5-Diaminopyrimidine nucleoside triphosphate + Formate + H+ in the cytosol. Formamidopyrimidine Nucleoside Triphosphate 7, 8-8, 9-Dihydrolase (EC 3.5.4.16), encoded by 470146.3.peg.1616.
- 2,5-Diaminopyrimidine nucleoside triphosphate -> 2,5-Diamino-6-(5-triphosphoryl-3,4-trihydroxy-2-oxopentyl)- amino-4-oxopyrimidine in the cytosol. GTP 7, 8-8, 9-Dihydrolase (EC 3.5.4.16), encoded by 470146.3.peg.1616.
- 7,8-dihydroneopterin 3-triphosphate(4-) + H2O -> 2,5-Diamino-6-(5-triphosphoryl-3,4-trihydroxy-2-oxopentyl)- amino-4-oxopyrimidine in the cytosol. 2-Amino-4-Hydroxy-6- (Erythro-1, 2, 3-Trihydroxypropyl) Dihydropteridine Triphosphate 7, 8-8, 9-Dihydrolase (EC 3.5.4.16), encoded by 470146.3.peg.1616.

Genes: 470146.3.peg.1615, 470146.3.peg.531, 470146.3.peg.1617, 470146.3.peg.2032, 470146.3.peg.1614, 470146.3.peg.2856, 470146.3.peg.1074, 470146.3.peg.1613, 470146.3.peg.347, 470146.3.peg.2857, 470146.3.peg.1616

Subsystem: Folate metabolism